De Novo Triacylglycerol Biosynthesis TG(22:2(13Z,16Z)/20:2(11Z,14Z)/22:6(4Z,7Z,10Z,13Z,16Z,19Z)) (SMP0036921, PW037823)

Organism: Homo sapiens
Category: Metabolite Pathway / Metabolic

Summary
A triglyceride (TG, triacylglycerol, TAG, or triacylglyceride) is an ester derived from glycerol and three fatty acids. Triglycerides are the main constituents of body fat in humans and other animals, as well as vegetable fat. They are also present in the blood to enable the bidirectional transference of adipose fat and blood glucose from the liver, and are a major component of human skin oils. (Wikipedia) De novo biosynthesis of triglycerides is also known as the phosphatidic acid pathway, and it is mainly associated with the liver and adipose tissue. All membrane-localized enzymes are coloured dark green in the image. First, dihydroxyacetone phosphate (or glycerone phosphate) from glycolysis is used by the cytosolic enzyme glycerol-3-phosphate dehydrogenase [NAD(+)] to synthesize sn-glycerol 3-phosphate. Second, the mitochondrial outer membrane enzyme glycerol-3-phosphate acyltransferase esterifies an acyl-group to the sn-1 position of sn-glycerol 3-phosphate to form 1-acyl-sn-glycerol 3-phosphate (lysophosphatidic acid or LPA). The next three steps are localized to the endoplasmic reticulum membrane. The enzyme 1-acyl-sn-glycerol-3-phosphate acyltransferase converts LPA into phosphatidic acid (1,2-diacyl-sn-glycerol 3-phosphate) by esterifying an acyl-group to the sn-2 position of the glycerol backbone. Next, magnesium-dependent phosphatidate phosphatase catalyzes the conversion of phosphatidic acid into diacylglycerol. Last, the enzyme diacylglycerol O-acyltransferase synthesizes triacylglycerol from diacylglycerol and a fatty acyl-CoA.

Reactions
1. NADH + Dihydroxyacetone phosphate + Hydrogen Ion => NAD + Glycerol 3-phosphate; catalyst: Glycerol-3-phosphate dehydrogenase [NAD(+)], cytoplasmic (GPD1)
2. Docosadienoyl-CoA + Glycerol 3-phosphate => Coenzyme A + LPA(22:2(13Z,16Z)/0:0); catalyst: Glycerol-3-phosphate acyltransferase 1, mitochondrial (GPAM)
3. LPA(22:2(13Z,16Z)/0:0) + Eicosadienoyl-CoA => Coenzyme A + PA(22:2(13Z,16Z)/20:2(11Z,14Z)); catalyst: 1-acyl-sn-glycerol-3-phosphate acyltransferase alpha (AGPAT1)
4. Water + PA(22:2(13Z,16Z)/20:2(11Z,14Z)) => DG(22:2(13Z,16Z)/20:2(11Z,14Z)/0:0) + Phosphate; catalyst: Phosphatidate phosphatase LPIN1 (LPIN1)
5. Docosahexaenoyl-CoA + DG(22:2(13Z,16Z)/20:2(11Z,14Z)/0:0) => Coenzyme A + TG(22:2(13Z,16Z)/20:2(11Z,14Z)/22:6(4Z,7Z,10Z,13Z,16Z,19Z)); catalyst: Diacylglycerol O-acyltransferase 1 (DGAT1)

Linked pathways
Glycolysis via Dihydroxyacetone phosphate

Proteins
Glycerol-3-phosphate acyltransferase 1, mitochondrial (GPAM, Q9HCL2); Glycerol-3-phosphate dehydrogenase [NAD(+)], cytoplasmic (GPD1, P21695); 1-acyl-sn-glycerol-3-phosphate acyltransferase alpha (AGPAT1, Q99943); Diacylglycerol O-acyltransferase 1 (DGAT1, O75907); Phosphatidate phosphatase LPIN1 (LPIN1, Q14693)

Metabolites
Coenzyme A; DG(22:2(13Z,16Z)/20:2(11Z,14Z)/0:0); Dihydroxyacetone phosphate; Docosadienoyl-CoA; Docosahexaenoyl-CoA; Eicosadienoyl-CoA; Glycerol 3-phosphate; Hydrogen Ion; LPA(22:2(13Z,16Z)/0:0); NAD; NADH; PA(22:2(13Z,16Z)/20:2(11Z,14Z)); Phosphate; TG(22:2(13Z,16Z)/20:2(11Z,14Z)/22:6(4Z,7Z,10Z,13Z,16Z,19Z)); Water

References
PMID 18238778, PMID 21873652, PMID 16214399, PMID 8944226, PMID 24549054, PMID 7772607, PMID 14702039, PMID 17974005